One subsystem of SRR9205807.asm1 (Gibbons-Lab/2021_microbiome_course_data), a genome-scale metabolic model of an organism or community that the file does not name: 15 reactions and 15 genes.
The model file names no subsystems; reactions are grouped by the subsystem or pathway that their identifiers have in BiGG, VMH, KEGG or MetaCyc, so a group may be only a fragment of its pathway.

reaction | equation | compartment | EC | gene rule | PMID
3-sulfino-alanine transaminase (irreversible) | 3-Sulfino-L-alanine + 2-Oxoglutarate + H+ <=> 3-Sulfinopyruvate + L-Glutamate | cytosol | 2.6.1.1 | k141_27_24 or k141_2_145 | -
Adenylyl-sulfate kinase | Adenosine 5'-phosphosulfate + ATP => ADP + H+ + 3'-Phosphoadenylyl sulfate | cytosol | 2.7.1.25 | - | -
Phosphoadenylyl-sulfate reductase (thioredoxin) | 3'-Phosphoadenylyl sulfate + Reduced thioredoxin => 2 H+ + Adenosine 3',5'-bisphosphate + Sulfite + Oxidized thioredoxin | cytosol | 1.8.4.8 | k141_40_197 or k141_58_36 or k141_67_93 | -
3',5'-bisphosphate nucleotidase | H2O + Adenosine 3',5'-bisphosphate => AMP + Phosphate | cytosol | 3.1.3.7, 3.1.3.97 | k141_9_34 | -
Sulfite reductase (NADPH2) | 5 H+ + 3 NADPH + Sulfite => 3 H2O + Hydrogen sulfide + 3 NADP+ | cytosol | 1.8.1.2 | k141_9_28 | -
Cysteine synthase | O-Acetyl-L-serine + Hydrogen sulfide => Acetate + L-Cysteine + H+ | cytosol | 2.5.1.47, 2.5.1.65 | k141_2_111 or k141_58_125 | -
Cysteine Desulfhydrase | L-Cysteine + H2O => Hydrogen sulfide + Ammonium + Pyruvate | cytosol | 4.4.1.1, 4.4.1.28, 4.4.1.8 | k141_27_24 or k141_58_125 or k141_62_416 | -
Cysteine synthase | O-Acetyl-L-serine + Hydrogen sulfide => Acetate + L-Cysteine + H+ | cytosol | 2.5.1.47, 2.5.1.65 | k141_2_111 | -
Cysteine transaminase | 2-Oxoglutarate + L-Cysteine => L-Glutamate + Mercaptopyruvate | cytosol | 2.6.1.1, 2.6.1.3 | k141_27_24 or k141_2_145 | -
Alanyl aminopeptidase (cys-gly) | Cys Gly + H2O => L-Cysteine + Glycine | cytosol | 3.4.11.1, 3.4.11.2, 3.4.11.23, 3.4.13.-, 3.4.13.18 | k141_33_208 or k141_62_110 or k141_67_48 or k141_67_99 | -
ASPA2 | 3-Sulfino-L-alanine + 2-Oxoglutarate + H+ => 3-Sulfinopyruvate + L-Glutamate | cytosol | - | - | -
Serine O-acetyltransferase | Acetyl-CoA + L-Serine <=> O-Acetyl-L-serine + CoA | cytosol | 2.3.1.30 | k141_40_7 | -
Cysteine synthase  Thiosulfate | O-Acetyl-L-serine + Reduced thioredoxin + Thiosulfate => Acetate + L-Cysteine + H+ + Sulfite + Oxidized thioredoxin | cytosol | 2.5.1.47, 2.5.1.49, 4.2.99.8 | k141_2_111 or k141_58_125 | -
O-acetyl-L-serine sulfhydrylase | O-Acetyl-L-serine + Thiosulfate => Acetate + S-Sulfo-L-cysteine | cytosol | 2.5.1.47 | k141_2_111 | -
S-sulfo-L-cysteine sulfite lyase | 2 Reduced glutathione + S-Sulfo-L-cysteine => L-Cysteine + Oxidized glutathione + H+ + Sulfite | cytosol | - | - | -

Genes: k141_27_24, k141_2_145, k141_2_111, k141_58_125, k141_33_208, k141_62_110, k141_67_48, k141_67_99, k141_9_34, k141_62_416, k141_40_197, k141_58_36, k141_67_93, k141_40_7, k141_9_28

Subsystem: Cysteine Metabolism